Nitrogen cycle - Methylacidiphilum caldifontis
KEGG pathway mcao01310
Organism: Methylacidiphilum caldifontis (Prokaryotes > Bacteria > Verrucomicrobiota > Methylacidiphilum)
Derived from the reference map by orthology, which does not show that the pathway is active here.
Class: Pathway map

Assimilatory nitrate reduction, nitrate => ammonia (module M00531, complete in this genome)
Step 1: Nitrate => Nitrite. Nitrite + Acceptor + H2O <=> Nitrate + Reduced acceptor (R00798, EC 1.7.99.-). Catalysed by assimilatory nitrate reductase catalytic subunit: IT6_01265.
Step 2: Nitrite => Ammonia. Ammonia + 3 NAD+ + 2 H2O <=> Nitrite + 3 NADH + 3 H+ (R00787, EC 1.7.1.4). Catalysed by nitrite reductase [NAD(P)H] small subunit: IT6_01275; nitrite reductase [NAD(P)H] large subunit: IT6_01270. Alternatively: Ammonia + 3 NADP+ + 2 H2O <=> Nitrite + 3 NADPH + 3 H+ (R00789, EC 1.7.1.4). Catalysed by nitrite reductase [NAD(P)H] small subunit: IT6_01275; nitrite reductase [NAD(P)H] large subunit: IT6_01270.

Nitrogen cycle (module M01069, partly present)
Step 1: Nitrogen => Ammonia. 16 ATP + Nitrogen + 8 Reduced ferredoxin + 8 H+ + 16 H2O <=> 16 Orthophosphate + 16 ADP + 8 Oxidized ferredoxin + 2 Ammonia + Hydrogen (R05185, EC 1.18.6.1). Catalysed by nitrogenase molybdenum-iron protein alpha chain: nifD (IT6_04225); nitrogenase iron protein NifH: nifH (IT6_04230); nitrogenase molybdenum-iron protein beta chain: nifK (IT6_04220).
Step 2: Ammonia => Hydroxylamine. Ammonia + Oxygen + Ubiquinol <=> Hydroxylamine + H2O + Ubiquinone (R00148, EC 1.14.99.39). Catalysed by methane/ammonia monooxygenase subunit B: IT6_09405, IT6_09945, IT6_09960; methane/ammonia monooxygenase subunit C: IT6_09395, IT6_09935, IT6_09950, IT6_09965.
Step 3: Hydroxylamine => Nitrite. Hydroxylamine + H2O + 4 Ferricytochrome c <=> Nitrite + 4 Ferrocytochrome c + 5 H+ (R10164, EC 1.7.2.6). Catalysed by hydroxylamine dehydrogenase: IT6_06280.
Step 4: Nitrite => Nitric oxide. Nitric oxide + H2O + Ferricytochrome c <=> Nitrite + Ferrocytochrome c + H+ (R00783, EC 1.7.2.1). Catalysed by nitrite reductase (NO-forming): IT6_01980. Alternatively: Nitric oxide + H2O + Oxidized azurin <=> Nitrite + Reduced azurin + H+ (R00785, EC 1.7.2.1). Catalysed by nitrite reductase (NO-forming): IT6_01980.
Step 5: Nitric oxide => Nitrous oxide. 2 Nitric oxide + 2 Ferrocytochrome c + 2 H+ <=> Nitrous oxide + 2 Ferricytochrome c + H2O (R00294, EC 1.7.2.5). Catalysed by nitric oxide reductase subunit C: IT6_06630; nitric oxide reductase subunit B: IT6_06635.
Step 6: Nitrous oxide => Nitrogen. Nitrogen + 2 Ferricytochrome c + H2O <=> Nitrous oxide + 2 Ferrocytochrome c + 2 H+ (R02804, EC 1.7.2.4). Catalysed by nitrous-oxide reductase: nosZ (IT6_04585).
Step 7: From the product of step 4: Nitric oxide + Ammonia => Hydrazine. Reaction R09799. No gene is listed for this step.
Step 8: Hydrazine => Nitrogen. Reaction R07174. No gene is listed for this step.

Modules complete in this genome
* Assimilatory nitrate reduction, nitrate => ammonia (M00531)
* Nitrogen fixation, nitrogen => ammonia (M00175)
